One subsystem of AGORA2 Acinetobacter baumannii 3990, a genome-scale metabolic model of Acinetobacter baumannii 3990, version 2.01: 24 reactions and 21 genes.

reaction | equation | compartment | EC | gene rule | PMID
4-amino-4-deoxychorismate synthase | chorismate + L-glutamine → 4-amino-4-deoxychorismate + L-glutamate | cytosol | 2.6.1.85 | 886888.3.2281_21.peg or 886888.3.3477_22.peg | -
4-aminobenzoate synthase | 4-amino-4-deoxychorismate → 4-Aminobenzoate + H+ + Pyruvate | cytosol | 4.1.3.38 | 886888.3.677.peg | -
dihydropteroate synthase | 2-Amino-4-hydroxy-6-hydroxymethyl-7,8-dihydropteridine + 4-Aminobenzoate → Dihydropteroate + H2O | cytosol | 2.5.1.15 | AB3990_RS0118240 | -
dihydrofolate synthase | ATP + Dihydropteroate + L-glutamate → ADP + 7,8-Dihydrofolate + H+ + phosphate | cytosol | 6.3.2.12 | 886888.3.2094_11_19.peg | -
dihydrofolate reductase | 7,8-Dihydrofolate + NADP+ ⇌ Folate + NADPH | cytosol | 1.5.1.3 | AB3990_RS0116590 | -
Dihydrofolate Reductase | 7,8-Dihydrofolate + H+ + NADPH ⇌ NADP+ + 5,6,7,8-Tetrahydrofolate | cytosol | 1.5.1.3 | 886888.3.3235_12.peg or 886888.3.3710_12.peg | -
TetrahydrofolateL-glutamate gamma-ligase (ADP-forming) | ATP + L-glutamate + 5,6,7,8-Tetrahydrofolate → ADP + H+ + phosphate + Tetrahydrofolyl-[Glu](2) | cytosol | 6.3.2.17 | 886888.3.2094_11_19.peg | -
dihydropteroate synthase | 2-Amino-4-hydroxy-6-hydroxymethyl-7,8-dihydropteridine diphosphate + 4-Aminobenzoate → Dihydropteroate + Diphosphate | cytosol | 2.5.1.15 | 886888.3.3536.peg | -
Folylpolyglutamate Synthetase (10Fthf) | 10-Formyltetrahydrofolate + ATP + 4 L-glutamate → 10-formyltetrahydrofolate-[Glu](5) + ADP + 3 H2O + H+ + phosphate | cytosol | 6.3.2.17 | AB3990_RS0110685 and AB3990_RS0110685 | -
alkaline phosphatase (Dihydroneopterin) | 7,8-dihydroneopterin 3-triphosphate(4-) + 3 H2O → Dihydroneopterin + 2 H+ + 3 phosphate | cytosol | 3.1.3.1 | AB3990_RS0116555 | -
dihydroneopterin aldolase | Dihydroneopterin → 2-Amino-4-hydroxy-6-hydroxymethyl-7,8-dihydropteridine + glycolaldehyde | cytosol | 4.1.2.25 | 886888.3.852_7.peg | -
2-amino-4-hydroxy-6-hydroxymethyldihydropteridine diphosphokinase | 2-Amino-4-hydroxy-6-hydroxymethyl-7,8-dihydropteridine + ATP → 2-Amino-4-hydroxy-6-hydroxymethyl-7,8-dihydropteridine diphosphate + AMP + H+ | cytosol | 2.7.6.3 | 886888.3.34.peg or 886888.3.853.peg | -
Meso-diaminopimelate D-dehydrogenase | meso-2,6-Diaminoheptanedioate + H2O + NADP+ ⇌ H+ + L-2-Amino-6-oxopimelate + NADPH + Ammonium | cytosol | 1.4.1.16 | 886888.3.748.peg | -
Dihydroneopterin triphosphate pyrophosphatase | 7,8-dihydroneopterin 3-triphosphate(4-) + H2O → Dihydroneopterin monophosphate + H+ + Diphosphate | cytosol | 3.6.1.- | - | -
Dihydroneopterin monophosphate dephosphorylase | Dihydroneopterin monophosphate + H2O → Dihydroneopterin + phosphate | cytosol | 3.6.1.- | - | -
5-Formethyltetrahydrofolate Cyclo-Ligase | 5-formyltetrahydrofolate(2-) + ATP → ADP + 5,10-Methenyltetrahydrofolate + phosphate | cytosol | 6.3.3.2 | AB3990_RS0115505 | -
Methenyltetrahydrofolate Cyclohydrolase | H2O + 5,10-Methenyltetrahydrofolate ⇌ 10-Formyltetrahydrofolate + H+ | cytosol | 3.5.4.9 | AB3990_RS0118200 and AB3990_RS0118200 | -
formyltetrahydrofolate deformylase | 10-Formyltetrahydrofolate + H2O → Formate + H+ + 5,6,7,8-Tetrahydrofolate | cytosol | 3.5.1.10 | AB3990_RS0116620 | -
Methylenetetrahydrofolate Dehydrogenase (NADP) | 5,10-Methylenetetrahydrofolate + NADP+ ⇌ 5,10-Methenyltetrahydrofolate + NADPH | cytosol | 1.5.1.5 | AB3990_RS0118200 and AB3990_RS0118200 | -
methylenetetrahydrofolate reductase NADPH2 | 5-Methyltetrahydrofolate + NADP+ ⇌ 2 H+ + 5,10-Methylenetetrahydrofolate + NADPH | cytosol | 1.5.1.20 | AB3990_RS0102935 or AB3990_RS0107625 | -
GTP 7, 8-8, 9-Dihydrolase | GTP + H2O → Formamidopyrimidine nucleoside triphosphate | cytosol | 3.5.4.16 | AB3990_RS0111745 | -
Formamidopyrimidine Nucleoside Triphosphate 7, 8-8, 9-Dihydrolase | Formamidopyrimidine nucleoside triphosphate + H2O → 2,5-Diaminopyrimidine nucleoside triphosphate + Formate + H+ | cytosol | 3.5.4.16 | AB3990_RS0111745 | -
GTP 7, 8-8, 9-Dihydrolase | 2,5-Diaminopyrimidine nucleoside triphosphate → 2,5-Diamino-6-(5-triphosphoryl-3,4-trihydroxy-2-oxopentyl)- amino-4-oxopyrimidine | cytosol | 3.5.4.16 | AB3990_RS0111745 | -
2-Amino-4-Hydroxy-6- (Erythro-1, 2, 3-Trihydroxypropyl) Dihydropteridine Triphosphate 7, 8-8, 9-Dihydrolase | 7,8-dihydroneopterin 3-triphosphate(4-) + H2O → 2,5-Diamino-6-(5-triphosphoryl-3,4-trihydroxy-2-oxopentyl)- amino-4-oxopyrimidine | cytosol | 3.5.4.16 | AB3990_RS0111745 | -

Subsystem: Folate metabolism